# Glutathione metabolism - Yersinia enterocolitica WA
KEGG pathway yew00480
Organism: Yersinia enterocolitica WA (Prokaryotes > Bacteria > Enterobacteria > Yersinia)
Derived from the reference map by orthology, which does not show that the pathway is active here.
Class: Metabolism > Metabolism of other amino acids

Glutathione biosynthesis, glutamate => glutathione (module M00118, complete in this genome)
(1) L-Glutamate => gamma-L-Glutamyl-L-cysteine. ATP + L-Glutamate + L-Cysteine <=> ADP + Orthophosphate + gamma-L-Glutamyl-L-cysteine (R00894, EC 6.3.2.2). Catalysed by glutamate---cysteine ligase: gshA (CH47_2647).
(2) gamma-L-Glutamyl-L-cysteine => Glutathione. ATP + gamma-L-Glutamyl-L-cysteine + Glycine <=> ADP + Orthophosphate + Glutathione (R00497, EC 6.3.2.3). Catalysed by glutathione synthase: gshB (CH47_125).

Further reactions
* 5-Oxoproline => L-Glutamate. ATP + 5-Oxoproline + 2 H2O <=> ADP + Orthophosphate + L-Glutamate (R00251, EC 3.5.2.9). Catalysed by 5-oxoprolinase (ATP-hydrolysing) subunit A: CH47_2313; 5-oxoprolinase (ATP-hydrolysing) subunit B: CH47_2315; 5-oxoprolinase (ATP-hydrolysing) subunit C: CH47_2314.
* NADPH + Glutathione disulfide => NADP+ + Glutathione. 2 Glutathione + NADP+ <=> Glutathione disulfide + NADPH + H+ (R00115, EC 1.8.1.7). Catalysed by glutathione reductase (NADPH): gor (CH47_3675).
* Glutathione => Glutathione disulfide. Hydrogen peroxide + 2 Glutathione <=> Glutathione disulfide + 2 H2O (R00274, EC 1.11.1.9). Catalysed by glutathione peroxidase: CH47_1629.
* Glutathione => Cys-Gly + L-Glutamate. Glutathione + H2O <=> Cys-Gly + L-Glutamate (R00494, EC 3.4.19.13). Catalysed by gamma-glutamyltranspeptidase / glutathione hydrolase: ggt (CH47_2543).
* Cys-Gly => Glycine + L-Cysteine. Cys-Gly + H2O <=> L-Cysteine + Glycine (R00899, EC 3.4.11.1, 3.4.11.2, 3.4.11.23, 3.4.13.-). Catalysed by leucyl aminopeptidase: pepA (CH47_2978); aminopeptidase N: pepN (CH47_1014); dipeptidase D: pepD (CH47_2575); PepB aminopeptidase: pepB (CH47_479).
* Glutathione + L-Amino acid => (5-L-Glutamyl)-L-amino acid + Cys-Gly. Glutathione + L-Amino acid <=> Cys-Gly + (5-L-Glutamyl)-L-amino acid (R01262, EC 2.3.2.2). Catalysed by gamma-glutamyltranspeptidase / glutathione hydrolase: ggt.
* RX + Glutathione => R-S-Glutathione. RX + Glutathione <=> Halide + R-S-Glutathione (R03522, EC 2.5.1.18). Catalysed by glutathione S-transferase: CH47_1283, gst (CH47_1569), CH47_3956, CH47_880.
* R-S-Glutathione => R-S-Cysteinylglycine + L-Glutamate. R-S-Glutathione + H2O <=> R-S-Cysteinylglycine + L-Glutamate (R03916, EC 2.3.2.2). Catalysed by gamma-glutamyltranspeptidase / glutathione hydrolase: ggt.
* R-S-Cysteinylglycine => S-Substituted L-cysteine + Glycine. R-S-Cysteinylglycine + H2O <=> S-Substituted L-cysteine + Glycine (R04951, EC 3.4.11.1, 3.4.11.2, 3.4.11.23, 3.4.13.-). Catalysed by leucyl aminopeptidase: pepA; aminopeptidase N: pepN; dipeptidase D: pepD; PepB aminopeptidase: pepB.
* Glutathione => Glutathione disulfide. 2 Glutathione + ROOH <=> Glutathione disulfide + H2O + ROH (R12578, EC 1.11.1.27). Catalysed by glutathione-dependent peroxiredoxin: CH47_3365.
* NADP+ => NADPH. Isocitrate + NADP+ <=> 2-Oxoglutarate + CO2 + NADPH + H+ (R00267, EC 1.1.1.42). Catalysed by isocitrate dehydrogenase: icd (CH47_1122).
* NADP+ => NADPH. 6-Phospho-D-gluconate + NADP+ <=> D-Ribulose 5-phosphate + CO2 + NADPH + H+ (R01528, EC 1.1.1.44). Catalysed by 6-phosphogluconate dehydrogenase: gnd (CH47_2124).
* NADP+ => NADPH. beta-D-Glucose 6-phosphate + NADP+ <=> D-Glucono-1,5-lactone 6-phosphate + NADPH + H+ (R02736, EC 1.1.1.363, 1.1.1.49). Catalysed by glucose-6-phosphate 1-dehydrogenase: zwf (CH47_1736).
* L-Ornithine => Putrescine. L-Ornithine <=> Putrescine + CO2 (R00670, EC 4.1.1.17). Catalysed by ornithine decarboxylase: speC (CH47_105), CH47_3018, CH47_90.
* Putrescine => Spermidine. S-Adenosylmethioninamine + Putrescine <=> 5'-Methylthioadenosine + Spermidine (R01920, EC 2.5.1.16). Catalysed by spermidine synthase: speE (CH47_2775).
* Cadaverine => Aminopropylcadaverine. S-Adenosylmethioninamine + Cadaverine <=> 5'-Methylthioadenosine + Aminopropylcadaverine (R08359, EC 2.5.1.16). Catalysed by spermidine synthase: speE.

Modules complete in this genome
* Glutathione biosynthesis, glutamate => glutathione (M00118)
